One subsystem of Path2Models BMID000000140704, a genome-scale metabolic model of Mycobacterium sp. (strain MCS): 30 reactions and 85 genes.
The model assigns no subsystems; reactions are grouped by the KEGG pathway of their KEGG reaction, so a group may be only a fragment of its pathway. Arrows are two-way because the pipeline did not curate directions.

1. isocitrate hydro-lyase (cis-aconitate-forming), EC 4.2.1.3
   H2O + cis-aconitate(3-) <-> isocitrate(3-)  (intracellular)
   Genes: Mmcs_2449
   KEGG R01900

2. isocitrate glyoxylate-lyase (succinate-forming), EC 4.1.3.1
   isocitrate(3-) <-> succinate(2-) + glyoxylate  (intracellular)
   Genes: Mmcs_0187 or Mmcs_0636
   KEGG R00479

3. acetyl-CoA:glyoxylate C-acetyltransferase (thioester-hydrolysing, carboxymethyl-forming), EC 2.3.3.9, 4.1.3.2
   H2O + acetyl-CoA(4-) + glyoxylate <-> H(+) + CoA + (S)-malate  (intracellular)
   Genes: Mmcs_2817 or MetaCyc_GHQ8_2835_MONOMER
   KEGG R00472

4. (S)-malate:NAD+ oxidoreductase, EC 1.1.1.299, 1.1.1.37, 1.1.1.38
   H(+) + NADH(2-) + oxaloacetate <-> NAD(+) + (S)-malate  (intracellular)
   Genes: MetaCyc_GHQ8_385_MONOMER
   KEGG R00342

5. Formate:NAD+ oxidoreductase, EC 1.2.1.2
   formate + NAD(+) <-> NADH(2-) + CO(2)  (intracellular)
   Genes: Mmcs_2009 or Mmcs_2721 or Mmcs_3942 or Mmcs_5220 or Mmcs_5221 or MetaCyc_GHQ8_723_MONOMER or MetaCyc_GHQ8_2023_MONOMER or MetaCyc_GHQ8_2739_MONOMER or MetaCyc_GHQ8_3984_MONOMER or MetaCyc_GHQ8_5280_MONOMER or MetaCyc_GHQ8_5281_MONOMER
   KEGG R00519

6. glycine synthase, EC 1.4.4.2, 1.8.1.4, 2.1.2.10
   glycine + (6S)-5,6,7,8-tetrahydrofolate + NAD(+) <-> NADH(2-) + CO(2) + NH4(+) + (6R)-5,10-methylenetetrahydrofolate  (intracellular)
   Genes: Mmcs_2845 or Mmcs_3309 or MetaCyc_GHQ8_2858_MONOMER
   KEGG R01221

7. 5,10-Methylenetetrahydrofolate:glycine hydroxymethyltransferase, EC 2.1.2.1
   (6R)-5,10-methylenetetrahydrofolate + H2O + glycine <-> L-serine + (6S)-5,6,7,8-tetrahydrofolate  (intracellular)
   Genes: Mmcs_4131 or Mmcs_3309 or MetaCyc_GHQ8_4173_MONOMER
   KEGG R00945

8. L-Serine:glyoxylate aminotransferase, EC 2.6.1.45
   L-serine + glyoxylate <-> glycine + 3-hydroxypyruvate  (intracellular)
   Genes: Mmcs_4131
   KEGG R00588

9. 10-Formyltetrahydrofolate amidohydrolase, EC 3.5.1.10
   H2O + 10-formyltetrahydrofolate(2-) <-> H(+) + formate + (6S)-5,6,7,8-tetrahydrofolate  (intracellular)
   KEGG R00944

10. Formamide amidohydrolase, EC 3.5.1.49
   formamide + H2O <-> NH4(+) + formate  (intracellular)
   Genes: Mmcs_2262 or MetaCyc_GHQ8_2397_MONOMER or MetaCyc_GHQ8_2674_MONOMER or MetaCyc_GHQ8_2280_MONOMER
   KEGG R00524

11. L-Glutamate:ammonia ligase (ADP-forming), EC 6.3.1.2
   H(+) + L-glutamine zwitterion + ADP + phosphate <-> NH4(+) + ATP + L-glutamate  (intracellular)
   Genes: Mmcs_0233 or Mmcs_0512 or Mmcs_0870 or Mmcs_2057 or Mmcs_2754 or Mmcs_3320 or Mmcs_3328 or Mmcs_4892 or Mmcs_5344 or MetaCyc_GHQ8_236_MONOMER or MetaCyc_GHQ8_2772_MONOMER or MetaCyc_GHQ8_516_MONOMER or MetaCyc_GHQ8_876_MONOMER or MetaCyc_GHQ8_2071_MONOMER or MetaCyc_GHQ8_3348_MONOMER or MetaCyc_GHQ8_3356_MONOMER or MetaCyc_GHQ8_4946_MONOMER or MetaCyc_GHQ8_5404_MONOMER
   KEGG R00253

12. (R)-Glycerate:NAD+ oxidoreductase, EC 1.1.1.-, 1.1.1.60
   H(+) + NADH(2-) + 2-hydroxy-3-oxopropanoate <-> D-glycerate + NAD(+)  (intracellular)
   Genes: Mmcs_5347
   KEGG R01745

13. ATP:(R)-glycerate 3-phosphotransferase, EC 2.7.1.31
   H(+) + 3-phospho-D-glycerate + ADP <-> D-glycerate + ATP  (intracellular)
   Genes: Mmcs_2001 or MetaCyc_GHQ8_2015_MONOMER
   KEGG R01514

14. (R)-Glycerate:NADP+ oxidoreductase, EC 1.1.1.60
   H(+) + 2-hydroxy-3-oxopropanoate + NADPH <-> D-glycerate + NADP(+)  (intracellular)
   Genes: Mmcs_5347
   KEGG R01747

15. glycolate:NADP+ oxidoreductase, EC 1.1.1.26, 1.1.1.79
   H(+) + NADPH + glyoxylate <-> glycolate + NADP(+)  (intracellular)
   Genes: Mmcs_1002
   KEGG R00465

16. Glycolate:oxygen 2-oxidoreductase, EC 1.1.3.-, 1.1.3.15
   hydrogen peroxide + glyoxylate <-> glycolate + dioxygen  (intracellular)
   Genes: Mmcs_1002
   KEGG R00475

17. Glycolate:NAD+ oxidoreductase, EC 1.1.1.26, 1.1.1.29, 1.1.1.79
   H(+) + NADH(2-) + glyoxylate <-> glycolate + NAD(+)  (intracellular)
   Genes: Mmcs_1002
   KEGG R00717

18. glycolate:acceptor 2-oxidoreductase, EC 1.1.99.14
   AH2 + glyoxylate <-> glycolate + an oxidized electron acceptor  (intracellular)
   Genes: Mmcs_1002
   KEGG R00476

19. meso-tartrate:NAD+ oxidoreductase, EC 1.1.1.93, 1.3.1.7
   H(+) + NADH(2-) + 2-hydroxy-3-oxosuccinate(2-) <-> (2R,3S)-tartrate + NAD(+)  (intracellular)
   Genes: Mmcs_2573 or MetaCyc_GHQ8_2591_MONOMER
   KEGG R02544, R02545

20. R06180, EC 1.1.1.93
   H(+) + NADH(2-) + 2-hydroxy-3-oxosuccinate(2-) <-> NAD(+) + L-tartrate  (intracellular)
   Genes: Mmcs_2573 or MetaCyc_GHQ8_2591_MONOMER
   KEGG R06180

21. hydrogen-peroxide:hydrogen-peroxide oxidoreductase, EC 1.11.1.21, 1.11.1.6
   2 H2O + dioxygen <-> 2 hydrogen peroxide  (intracellular)
   Genes: Mmcs_5060 or MetaCyc_GHQ8_2700_MONOMER or MetaCyc_GHQ8_5120_MONOMER
   KEGG R00009

22. D-Ribulose 1,5-bisphosphate oxygenase, EC 4.1.1.-, 4.1.1.39
   2 H(+) + 3-phospho-D-glycerate + 2-phosphonatoglycolate(3-) <-> D-ribulose 1,5-bisphosphate(4-) + dioxygen  (intracellular)
   Genes: Mmcs_2499 or Mmcs_2750
   KEGG R03140

23. citrate hydro-lyase (cis-aconitate-forming), EC 4.2.1.3, 4.2.1.4
   H2O + cis-aconitate(3-) <-> citrate  (intracellular)
   Genes: Mmcs_2449 or MetaCyc_GHQ8_2467_MONOMER
   KEGG R01325

24. acetyl-CoA:oxaloacetate C-acetyltransferase (thioester-hydrolysing), EC 2.3.3.1, 2.3.3.3, 4.1.3.7
   H2O + acetyl-CoA(4-) + oxaloacetate <-> H(+) + CoA + citrate  (intracellular)
   Genes: Mmcs_4456 or Mmcs_4459 or Mmcs_3627 or Mmcs_3986 or Mmcs_5204 or MetaCyc_GHQ8_4502_MONOMER or MetaCyc_GHQ8_4505_MONOMER
   KEGG R00351

25. Acetyl-CoA:acetyl-CoA C-acetyltransferase, EC 2.3.1.16, 2.3.1.9
   CoA + acetoacetyl-CoA(4-) <-> 2 acetyl-CoA(4-)  (intracellular)
   Genes: Mmcs_0241 or Mmcs_1517 or Mmcs_1758 or Mmcs_1769 or Mmcs_2792 or Mmcs_3099 or Mmcs_3224 or Mmcs_3796 or Mmcs_3864 or Mmcs_4152 or Mmcs_4325 or Mmcs_4493 or Mmcs_4636 or Mmcs_4678 or Mmcs_4690
   KEGG R00238

26. (R)-Methylmalonyl-CoA CoA-carbonylmutase, EC 5.4.99.2
   succinyl-CoA(5-) <-> (R)-methylmalonyl-CoA(5-)  (intracellular)
   Genes: Mmcs_3122 or Mmcs_3123 or Mmcs_3825 or Mmcs_3826
   KEGG R00833

27. Methylmalonyl-CoA epimerase, EC 5.1.99.1
   (R)-methylmalonyl-CoA(5-) <-> (S)-methylmalonyl-CoA(5-)  (intracellular)
   Genes: Mmcs_3865
   KEGG R02765

28. Propanoyl-CoA:carbon-dioxide ligase (ADP-forming), EC 6.4.1.3
   H(+) + (S)-methylmalonyl-CoA(5-) + ADP + phosphate <-> ATP + bicarbonate + propionyl-CoA(4-)  (intracellular)
   Genes: Mmcs_1294
   KEGG R01859

29. (2S)-ethylmalonyl-CoA epimerase, EC 5.1.99.1
   (2S)-ethylmalonyl-CoA <-> (S)-ethylmalonyl-CoA  (intracellular)
   Genes: Mmcs_3865
   KEGG R09979

30. (3R)-3-Hydroxybutanoyl-CoA hydro-lyase, EC 1.1.1.36, 4.2.1.55
   H2O + crotonoyl-CoA(4-) <-> (R)-3-hydroxybutanoyl-CoA(4-)  (intracellular)
   Genes: MetaCyc_GHQ8_4198_MONOMER
   KEGG R03027

Subsystem: Glyoxylate and dicarboxylate metabolism